Lactobacillus agilis strain UMNLA3 (Tjmoutinho/Lactobacillus): Pentose phosphate pathway
Organism: Ligilactobacillus agilis
14 reactions and 17 genes.
The model file names no subsystems; reactions are grouped by the subsystem or pathway that their identifiers have in BiGG, VMH, KEGG or MetaCyc, so a group may be only a fragment of its pathway.

reaction | equation | compartment | EC | gene rule | PMID
rxn00772_c: ATP:D-ribose 5-phosphotransferase | ATP + D-Ribose <=> ADP + H+ + ribose-5-phosphate | cytosol | 2.7.1.15 | 1601_._12_._peg_._1711 or 1601_._12_._peg_._389 | -
rxn00770_c: ATP:D-ribose-5-phosphate diphosphotransferase | ATP + ribose-5-phosphate <=> AMP + H+ + PRPP | cytosol | 2.7.6.1 | 1601_._12_._peg_._168 or 1601_._12_._peg_._192 | -
rxn01200_c: Sedoheptulose-7-phosphate:D-glyceraldehyde-3-phosphate glycolaldehyde transferase | Glyceraldehyde3-phosphate + Sedoheptulose7-phosphate <=> ribose-5-phosphate + D-Xylulose5-phosphate | cytosol | 2.2.1.1 | 1601_._12_._peg_._1571 | -
rxn00778_c: D-Ribose 1,5-phosphomutase | Ribose 1-phosphate <=> ribose-5-phosphate | cytosol | 5.4.2.2, 5.4.2.7 | 1601_._12_._peg_._387 or 1601_._12_._peg_._484 | -
rxn01116_c: D-Ribulose-5-phosphate 3-epimerase | D-Ribulose5-phosphate <=> D-Xylulose5-phosphate | cytosol | 5.1.3.1 | 1601_._12_._peg_._830 or 1601_._12_._peg_._1421 | -
rxn01187_c: D-Xylulose 5-phosphate D-glyceraldehyde-3-phosphate-lyase (adding phosphate; acetyl-phosphate-forming) | Phosphate + D-Xylulose5-phosphate => H2O + Glyceraldehyde3-phosphate + Acetylphosphate | cytosol | 4.1.2.22, 4.1.2.9 | 1601_._12_._peg_._254 | -
rxn01333_c: sedoheptulose-7-phosphate:D-glyceraldehyde-3-phosphate glyceronetransferase | Glyceraldehyde3-phosphate + Sedoheptulose7-phosphate <=> D-fructose-6-phosphate + D-Erythrose4-phosphate | cytosol | 2.2.1.2 | 1601_._12_._peg_._1570 or 1601_._12_._peg_._2254 | -
rxn00784_c: 2-deoxy-D-ribose-5-phosphate acetaldehyde-lyase (D-glyceraldehyde-3-phosphate-forming) | deoxyribose-5-phosphate <=> Acetaldehyde + Glyceraldehyde3-phosphate | cytosol | 4.1.2.4 | 1601_._12_._peg_._388 | -
rxn08647_c: ATP:(R)-glycerate 2-phosphotransferase | ATP + Glycerate <=> ADP + H+ + 2-Phospho-D-glycerate | cytosol | 2.7.1.-, 2.7.1.165, 2.7.1.31 | 1601_._12_._peg_._1002 | -
rxn01986_c: 2-Deoxy-D-ribose 1-phosphate 1,5-phosphomutase | deoxyribose-1-phosphate <=> deoxyribose-5-phosphate | cytosol | 5.4.2.7 | 1601_._12_._peg_._387 | -
rxn01987_c: Deoxyribokinase | ADP + H+ + deoxyribose-5-phosphate <=> ATP + Thyminose | cytosol | 2.7.1.15 | 1601_._12_._peg_._1711 or 1601_._12_._peg_._389 | -
rxn01975_c: beta-D-Glucose-6-phosphate:NADP+ 1-oxoreductase | NADP + beta-D-Glucose 6-phosphate <=> NADPH + H+ + 6-phospho-D-glucono-1-5-lactone | cytosol | 1.1.1.49 | 1601_._12_._peg_._1902 | -
rxn01476_c: 6-Phospho-D-glucono-1,5-lactone lactonohydrolase | H2O + 6-phospho-D-glucono-1-5-lactone => H+ + 6-Phospho-D-gluconate | cytosol | 3.1.1.31 | 1601_._12_._peg_._1639 | -
rxn01115_c: 6-Phospho-D-gluconate:NADP+ 2-oxidoreductase (decarboxylating) | NADP + 6-Phospho-D-gluconate => NADPH + CO2 + D-Ribulose5-phosphate | cytosol | 1.1.1.351, 1.1.1.44 | 1601_._12_._peg_._1816 | -